Transport in an organism or community that the file does not name (part 2 of 2)
Subsystem of SRR9220085.asm1 (Gibbons-Lab/2021_microbiome_course_data), a genome-scale metabolic model of an organism or community that the file does not name. It holds 159 reactions and 129 genes.
The model file names no subsystems; reactions are grouped by the subsystem or pathway that their identifiers have in BiGG, VMH, KEGG or MetaCyc, so a group may be only a fragment of its pathway.

- ATP [cytosol] + H2O [cytosol] + Melibiose [extracellular space] → ADP [cytosol] + H+ [cytosol] + Melibiose [cytosol] + Phosphate [cytosol]. Melibiose transport via ABC system (import), encoded by k141_16_27 and k141_16_28. MetaNetX MNXR138586.
- ATP [cytosol] + H2O [cytosol] + D-Methionine [extracellular space] → ADP [cytosol] + H+ [cytosol] + D-Methionine [cytosol] + Phosphate [cytosol]. D-methionine transport via ABC system, encoded by (k141_11_36 and k141_11_37 and k141_20_24) or (k141_11_37 and k141_11_38 and k141_20_22) or (k141_11_37 and k141_20_22 and k141_20_24) or (k141_25_7 and k141_5_2 and k141_5_3 and k141_5_5). Rhea 29767, 29768; MetaNetX MNXR101472.
- ATP [cytosol] + H2O [cytosol] + L-Methionine Sulfoxide [extracellular space] → ADP [cytosol] + H+ [cytosol] + L-Methionine Sulfoxide [cytosol] + Phosphate [cytosol]. L-Methionine S-oxide transport via ABC system, encoded by k141_11_38 and k141_20_22.
- ATP [cytosol] + H2O [cytosol] + L-methionine-R-sulfoxide [extracellular space] → ADP [cytosol] + H+ [cytosol] + L-methionine-R-sulfoxide [cytosol] + Phosphate [cytosol]. L-Methionine R-oxide transport via ABC system, encoded by k141_11_38 and k141_20_22.
- ATP [cytosol] + H2O [cytosol] + L methionine R oxide [extracellular space] → ADP [cytosol] + H+ [cytosol] + L methionine R oxide [cytosol] + Phosphate [cytosol]. L methionine R oxide transport via ABC system, encoded by (k141_11_37 and k141_20_22 and k141_20_24) or (k141_25_7 and k141_5_2 and k141_5_3 and k141_5_5). MetaNetX MNXR101487.
- ATP [cytosol] + H2O [cytosol] + L Methionine S oxide [extracellular space] → ADP [cytosol] + H+ [cytosol] + L Methionine S oxide [cytosol] + Phosphate [cytosol]. L methionine S oxide transport via ABC system, encoded by (k141_11_37 and k141_20_22 and k141_20_24) or (k141_25_7 and k141_5_2 and k141_5_3 and k141_5_5). MetaNetX MNXR101482.
- ATP [cytosol] + H2O [cytosol] + L-Methionine [extracellular space] → ADP [cytosol] + H+ [cytosol] + L-Methionine [cytosol] + Phosphate [cytosol]. L-methionine transport via ABC system, encoded by k141_11_126 or k141_11_127 or k141_11_349 or k141_5_2 or k141_5_3 or (k141_11_36 and k141_20_24) or (k141_20_22 and k141_20_24) or (k141_11_36 and k141_11_37 and k141_20_24) or (k141_11_37 and k141_11_38 and k141_20_22) or (k141_11_37 and k141_20_22 and k141_20_24) or (k141_25_7 and k141_5_2 and k141_5_3 and k141_5_5). Rhea 29779, 29780; MetaNetX MNXR101489.
- D-Mannitol 1-phosphate [extracellular space] ⇌ D-Mannitol 1-phosphate [cytosol]. D-Mannitol 1-phosphate transport (transport mechanism unknown - evidence from biolog data), no gene assigned.
- D-Mannitol [extracellular space] + Phosphoenolpyruvate [cytosol] → D-Mannitol 1-phosphate [cytosol] + Pyruvate [cytosol]. Mannitol transport via PEP:Pyr PTS, encoded by k141_23_283. MetaNetX MNXR101677.
- ATP [cytosol] + H2O [cytosol] + Methanesulfonate [extracellular space] → ADP [cytosol] + H+ [cytosol] + Methanesulfonate [cytosol] + Phosphate [cytosol]. Methanesulfonate transport via ABC system, encoded by k141_23_23. MetaNetX MNXR101741.
- 2 H+ [extracellular space] + Sodium [cytosol] → 2 H+ [cytosol] + Sodium [extracellular space]. Sodium proton antiporter (H:NA is 2), encoded by k141_23_386 or (k141_11_173 and k141_23_386). Rhea 29251, 29252; MetaNetX MNXR101915.
- H+ [extracellular space] + L-Phenylalanine [extracellular space] → H+ [cytosol] + L-Phenylalanine [cytosol]. L phenylalanine reversible transport via proton symport, encoded by k141_23_380 or (k141_23_153 and k141_23_388). Rhea 28923, 28924; MetaNetX MNXR102635.
- ATP [cytosol] + H2O [cytosol] + Phosphate [extracellular space] → ADP [cytosol] + H+ [cytosol] + 2 Phosphate [cytosol]. Phosphate transport via ABC system (EC 3.6.3.27), encoded by k141_23_169 or k141_23_170 or k141_23_171 or (k141_23_169 and k141_23_170) or (k141_23_169 and k141_23_171) or (k141_23_169 and k141_23_170 and k141_23_171) or (k141_23_169 and k141_23_170 and k141_23_172) or (k141_23_169 and k141_23_170 and k141_23_171 and k141_23_172). Rhea 24440, 24441; MetaNetX MNXR102870.
- Propanoyl phosphate [extracellular space] ⇌ Propanoyl phosphate [cytosol]. Propanoyl phosphate transport (transport mechanism unknown - evidence from biolog data), no gene assigned.
- ATP [cytosol] + H2O [cytosol] + Diphosphate [extracellular space] → ADP [cytosol] + H+ [cytosol] + Phosphate [cytosol] + Diphosphate [cytosol]. Diphosphate transport in via ABC system, encoded by k141_23_169. MetaNetX MNXR103111.
- ATP [cytosol] + H2O [cytosol] + Proline-histidine-glutamine tripeptide [extracellular space] → ADP [cytosol] + H+ [cytosol] + Phosphate [cytosol] + Proline-histidine-glutamine tripeptide [cytosol]. Tripeptide Opp3 transport, encoded by k141_11_15 and k141_20_87 and k141_20_88 and k141_23_148.
- ATP [cytosol] + H2O [cytosol] + L-Proline [extracellular space] → ADP [cytosol] + H+ [cytosol] + Phosphate [cytosol] + L-Proline [cytosol]. L-proline transport via ABC system, encoded by k141_11_126 or k141_11_127 or k141_11_349 or k141_20_189 or k141_5_2 or k141_5_3 or (k141_11_544 and k141_20_24) or (k141_20_23 and k141_20_24). Rhea 29815, 29816; MetaNetX MNXR103210.
- ATP [cytosol] + H2O [cytosol] + Putrescine [extracellular space] → ADP [cytosol] + H+ [cytosol] + Phosphate [cytosol] + Putrescine [cytosol]. Putrescine transport via ABC system (EC 3.6.3.31), encoded by k141_23_260 or k141_25_13 or (k141_10_24 and k141_25_42) or (k141_17_18 and k141_5_8) or (k141_23_339 and k141_25_13). Rhea 29995, 29996; MetaNetX MNXR103338.
- Agmatine [periplasm] + Putrescine [cytosol] ⇌ Agmatine [cytosol] + Putrescine [periplasm]. Agmatine/putrescine antiporter (periplasm), encoded by k141_23_388. MetaNetX MNXR95553.
- H+ [extracellular space] + Riboflavin C17H20N4O6 [extracellular space] → H+ [cytosol] + Riboflavin C17H20N4O6 [cytosol]. Riboflavin transport in via proton symport, encoded by k141_11_157 and k141_11_550. MetaNetX MNXR104030.
- L-Rhamnose [extracellular space] ⇌ L-Rhamnose [cytosol]. L-Rhamnose transport (transport mechanism unknown - evidence from biolog data), no gene assigned.
- ATP [cytosol] + H2O [cytosol] + L-Rhamnose [extracellular space] → ADP [cytosol] + H+ [cytosol] + Phosphate [cytosol] + L-Rhamnose [cytosol]. L-rhamnose transport (ATP-dependent), encoded by k141_20_117 and k141_20_209 and k141_20_87 and k141_20_88. MetaNetX MNXR104040.
- ATP [cytosol] + H2O [cytosol] + Serine-glutamine-glycine tripeptide [extracellular space] → ADP [cytosol] + H+ [cytosol] + Phosphate [cytosol] + Serine-glutamine-glycine tripeptide [cytosol]. Tripeptide transport, encoded by k141_11_15 and k141_20_87 and k141_20_88 and k141_23_148.
- ATP [cytosol] + H2O [cytosol] + L-Serine [periplasm] → ADP [cytosol] + H+ [cytosol] + Phosphate [cytosol] + L-Serine [cytosol]. L-serine transport via ABC system (periplasm), encoded by k141_25_28 and k141_25_29 and k141_25_30 and k141_25_31. MetaNetX MNXR104351.
- H+ [extracellular space] + L-Serine [extracellular space] → H+ [cytosol] + L-Serine [cytosol]. L serine reversible transport via proton symport, encoded by k141_23_380 or k141_23_388. Rhea 28887, 28888; MetaNetX MNXR104352.
- H+ [extracellular space] + Shikimate [extracellular space] → H+ [cytosol] + Shikimate [cytosol]. SKMt2, encoded by k141_23_395. Rhea 28971, 28972; MetaNetX MNXR104393.
- ATP [cytosol] + H2O [cytosol] + Iron bound extracellular staphyloferrin B [extracellular space] → ADP [cytosol] + Fe2+ [cytosol] + H+ [cytosol] + Phosphate [cytosol] + Staphyloferrin B [cytosol]. Siderophore Mediated Iron Acquisition: Staphyloferrin A transport via ABC, encoded by k141_11_231.
- Staphyloferrin B [cytosol] → Staphyloferrin B [extracellular space]. STFRNBt, no gene assigned.
- ATP [cytosol] + H2O [cytosol] + Iron bound extracellular staphyloferrin A [extracellular space] → ADP [cytosol] + Fe2+ [cytosol] + H+ [cytosol] + Phosphate [cytosol] + Staphyloferrin A [cytosol]. Siderophore Mediated Iron Acquisition: Staphyloferrin B transport via ABC, encoded by k141_11_231.
- ATP [cytosol] + H2O [cytosol] + Staphyloferrin A [cytosol] → ADP [cytosol] + H+ [cytosol] + Phosphate [cytosol] + Staphyloferrin A [extracellular space]. Siderophore Mediated Iron Acquisition: Staphyloferrin A export, encoded by k141_11_231.
- ATP [cytosol] + H2O [cytosol] + Spermidine [extracellular space] → ADP [cytosol] + H+ [cytosol] + Phosphate [cytosol] + Spermidine [cytosol]. Spermidine transport via ABC system (EC 3.6.3.31), encoded by k141_23_260 or k141_23_339 or k141_25_13 or (k141_10_24 and k141_25_42) or (k141_17_18 and k141_5_8). Rhea 29999, 30000; MetaNetX MNXR104494.
- ATP [cytosol] + H2O [cytosol] + Sucrose [periplasm] → ADP [cytosol] + H+ [cytosol] + Phosphate [cytosol] + Sucrose [cytosol]. Sucrose ABC transporter (periplasm), encoded by k141_10_9 and k141_23_339 and k141_6_21. MetaNetX MNXR104639.
- Phosphoenolpyruvate [cytosol] + Sucrose [extracellular space] → Pyruvate [cytosol] + Sucrose 6-phosphate [cytosol]. Sucrose transport via PEP:Pyr PTS, encoded by k141_23_283 or k141_23_79 or (k141_23_283 and k141_23_79). MetaNetX MNXR104643.
- ATP [cytosol] + H2O [cytosol] + Sulfate [extracellular space] → ADP [cytosol] + H+ [cytosol] + Phosphate [cytosol] + Sulfate [cytosol]. Sulfate transport via ABC system (EC 3.6.3.25), encoded by k141_20_254 or k141_23_260. Rhea 10192, 10193; MetaNetX MNXR104655.
- Sulfur [extracellular space] ⇌ Sulfur [cytosol]. Sulfur diffusion, spontaneous (no gene). MetaNetX MNXR138845.
- Succinate [cytosol] + L-tartrate [extracellular space] ⇌ Succinate [extracellular space] + L-tartrate [cytosol]. Tartrate/succinate antiporter, no gene assigned. Rhea 29259, 29260; MetaNetX MNXR104723.
- ATP [cytosol] + H2O [cytosol] + Taurine [extracellular space] → ADP [cytosol] + H+ [cytosol] + Phosphate [cytosol] + Taurine [cytosol]. Taurine transport via ABC system (EC 3.6.3.36), encoded by k141_11_394 or k141_11_537 or k141_23_23. Rhea 14613, 14614; MetaNetX MNXR104732.
- ATP [cytosol] + H2O [cytosol] + Thiamin [extracellular space] → ADP [cytosol] + H+ [cytosol] + Phosphate [cytosol] + Thiamin [cytosol]. Thiamine transport via ABC system, encoded by k141_11_537 and k141_11_538. MetaNetX MNXR138862.
- H+ [extracellular space] + L-Threonine [extracellular space] → H+ [cytosol] + L-Threonine [cytosol]. L threonine reversible transport via proton symport, encoded by k141_23_380. Rhea 28883, 28884; MetaNetX MNXR104850.
- ATP [cytosol] + H2O [cytosol] + Trehalose [extracellular space] → ADP [cytosol] + H+ [cytosol] + Phosphate [cytosol] + Trehalose [cytosol]. Trehalose  transport via ABC system, encoded by k141_16_27 or (k141_10_9 and k141_22_36 and k141_23_340). MetaNetX MNXR104930.
- Phosphoenolpyruvate [cytosol] + Trehalose [extracellular space] → Pyruvate [cytosol] + Alpha,alpha'-Trehalose 6-phosphate [cytosol]. Trehalose transport via PEP:Pyr PTS (EC 2.7.1.69), encoded by k141_23_283 or (k141_23_283 and k141_23_79). MetaNetX MNXR104931.
- H+ [extracellular space] + L-Tryptophan [extracellular space] → H+ [cytosol] + L-Tryptophan [cytosol]. L tryptophan reversible transport via proton symport, encoded by k141_23_380 or k141_23_388. Rhea 28879, 28880; MetaNetX MNXR104950.
- ATP [cytosol] + H2O [cytosol] + Thiosulfate [extracellular space] → ADP [cytosol] + H+ [cytosol] + Phosphate [cytosol] + Thiosulfate [cytosol]. Thiosulfate transport via ABC system (EC 3.6.3.25), encoded by k141_20_254. Rhea 29871, 29872; MetaNetX MNXR104964.
- Trithionate [extracellular space] → Trithionate [periplasm]. Trithionate transport, no gene assigned. MetaNetX MNXR104975.
- H+ [extracellular space] + L-Tyrosine [extracellular space] → H+ [cytosol] + L-Tyrosine [cytosol]. L tyrosine reversible transport via proton symport, encoded by k141_23_380 or k141_23_388. Rhea 28875, 28876; MetaNetX MNXR105003.
- H+ [extracellular space] + Urate [extracellular space] → H+ [cytosol] + Urate [cytosol]. Urate permease, encoded by k141_11_255 or k141_11_320. MetaNetX MNXR105146.
- H+ [extracellular space] + Uracil [extracellular space] → H+ [cytosol] + Uracil [cytosol]. Uracil transport in via proton symport, encoded by k141_11_180 or k141_11_320. Rhea 29239, 29240; MetaNetX MNXR105148.
- ATP [cytosol] + H2O [cytosol] + L-Valine [extracellular space] → ADP [cytosol] + H+ [cytosol] + Phosphate [cytosol] + L-Valine [cytosol]. L-valine transport via ABC system, encoded by k141_11_126 or k141_11_127 or k141_11_349 or k141_5_2 or k141_5_3 or (k141_25_28 and k141_25_29 and k141_25_30 and k141_25_31). Rhea 29803, 29804; MetaNetX MNXR105187.
- H+ [extracellular space] + L-Valine [extracellular space] → H+ [cytosol] + L-Valine [cytosol]. L valine reversible transport via proton symport, encoded by k141_11_195 or k141_11_22 or (k141_11_195 and k141_11_196). MetaNetX MNXR105188.
- H+ [extracellular space] + Xanthine [extracellular space] → H+ [cytosol] + Xanthine [cytosol]. Xanthine transport in via proton symport, encoded by k141_11_255. Rhea 29663, 29664; MetaNetX MNXR105227.
- ATP [cytosol] + H2O [cytosol] + Xylotriose [extracellular space] → ADP [cytosol] + H+ [cytosol] + Phosphate [cytosol] + Xylotriose [cytosol]. Xylotriose ABC transport, encoded by k141_23_145 and k141_23_146 and k141_23_148 and k141_23_149. MetaNetX MNXR105250.
- ATP [cytosol] + H2O [cytosol] + Xylan (4 backbone units, 1 glcur side chain) [extracellular space] → ADP [cytosol] + H+ [cytosol] + Phosphate [cytosol] + Xylan (4 backbone units, 1 glcur side chain) [cytosol]. Oligo-xylan ABC transport, encoded by (k141_11_11 and k141_20_117 and k141_20_87 and k141_20_88) or (k141_23_145 and k141_23_146 and k141_23_148 and k141_23_149). MetaNetX MNXR105251.
- ATP [cytosol] + H2O [cytosol] + Xylobiose [extracellular space] → ADP [cytosol] + H+ [cytosol] + Phosphate [cytosol] + Xylobiose [cytosol]. Xylobiose ABC transport, encoded by k141_23_145 and k141_23_146 and k141_23_148 and k141_23_149. MetaNetX MNXR105252.
- ATP [cytosol] + H2O [cytosol] + D-Xylose [extracellular space] → ADP [cytosol] + H+ [cytosol] + Phosphate [cytosol] + D-Xylose [cytosol]. D-xylose transport via ABC system, encoded by k141_11_139 or (k141_11_11 and k141_20_117 and k141_20_87 and k141_20_88) or (k141_23_145 and k141_23_146 and k141_23_148 and k141_23_149). Rhea 29899, 29900; MetaNetX MNXR105268.
- H+ [extracellular space] + D-Xylose [extracellular space] → H+ [cytosol] + D-Xylose [cytosol]. D-xylose transport in via proton symport, encoded by k141_5_8. Rhea 28959, 28960; MetaNetX MNXR105271.
- Folate [extracellular space] → Folate [cytosol]. Facilitated diffusion, encoded by k141_11_157 and k141_11_550. MetaNetX MNXR105408.
- R Acetoin [extracellular space] + ATP [cytosol] + H2O [cytosol] → R Acetoin [cytosol] + ADP [cytosol] + H+ [cytosol] + Phosphate [cytosol]. Acetoin transport via ABC system, encoded by k141_11_160 or (k141_11_46 and k141_11_48 and k141_11_496). MetaNetX MNXR95424.
- R Acetoin [cytosol] + ATP [cytosol] + H2O [cytosol] → R Acetoin [extracellular space] + ADP [cytosol] + H+ [cytosol] + Phosphate [cytosol]. Acetoin efflux  via ABC system, encoded by k141_11_46 and k141_11_48 and k141_11_496. MetaNetX MNXR95425.
- Cadmium [cytosol] + H+ [extracellular space] + Potassium [extracellular space] → Cadmium [extracellular space] + H+ [cytosol] + Potassium [cytosol]. Cadminum transport out via antiport, encoded by k141_20_142. MetaNetX MNXR96498.
- Potassium [extracellular space] ⇌ Potassium [cytosol]. Potassium transport via uniport (facilitated diffusion), encoded by k141_11_502. Rhea 29463, 29464; MetaNetX MNXR100950.
- Potassium [cytosol] + Ammonium [extracellular space] → Potassium [extracellular space] + Ammonium [cytosol]. Ammonium transport out via K+ antiport, encoded by k141_23_351. MetaNetX MNXR101952.
- H+ [extracellular space] + Potassium [extracellular space] + Zinc [cytosol] → H+ [cytosol] + Potassium [cytosol] + Zinc [extracellular space]. Zinc transport out via antiport, encoded by k141_20_142. MetaNetX MNXR105279.
- ATP [cytosol] + H2O [cytosol] + Zinc [extracellular space] → ADP [cytosol] + H+ [cytosol] + Phosphate [cytosol] + Zinc [cytosol]. Zinc transport via ABC system (EC 3.6.3.5), encoded by k141_11_231 or k141_11_325 or k141_17_18 or k141_23_417 or (k141_11_230 and k141_11_231) or (k141_11_11 and k141_11_12 and k141_11_14). Rhea 29795, 29796; MetaNetX MNXR105281.
- Co2+ [cytosol] ⇌ Co2+ [extracellular space]. Cobalt (Co+2) transport via diffusion (extracellular to cytoplasm), encoded by k141_11_368. Rhea 28578, 28579; MetaNetX MNXR96821.
- ATP [cytosol] + Co2+ [extracellular space] + H2O [cytosol] → ADP [cytosol] + Co2+ [cytosol] + H+ [cytosol] + Phosphate [cytosol]. Cobalt transport via ABC system, encoded by k141_11_157 or k141_11_550 or (k141_11_157 and k141_11_550) or (k141_11_11 and k141_11_12 and k141_11_14). Rhea 32779, 32780; MetaNetX MNXR96862.
- ATP [cytosol] + Copper [extracellular space] + H2O [cytosol] → ADP [cytosol] + Copper [cytosol] + H+ [cytosol] + Phosphate [cytosol]. Copper transport via ABC system (EC 3.6.3.4), encoded by k141_21_22. Rhea 10376, 10377; MetaNetX MNXR96952.
- ATP [cytosol] + Copper [cytosol] + H2O [cytosol] → ADP [cytosol] + Copper [extracellular space] + H+ [cytosol] + Phosphate [cytosol]. Copper export via ATPase (EC 3.6.3.4), encoded by k141_21_22. Rhea 10376, 10377; MetaNetX MNXR96950.
- ATP [cytosol] + H2O [cytosol] + Magnesium [extracellular space] → ADP [cytosol] + H+ [cytosol] + Magnesium [cytosol] + Phosphate [cytosol]. Magnesium transport via ABC system (EC 3.6.3.2), encoded by k141_11_368 or k141_20_81. Rhea 10260, 10261; MetaNetX MNXR101505.
- Magnesium [cytosol] ⇌ Magnesium [extracellular space]. Magnesium transport in/out via permease (no H+), encoded by k141_11_368. Rhea 29827, 29828; MetaNetX MNXR101507.
- ATP [cytosol] + H2O [cytosol] + Manganese [extracellular space] → ADP [cytosol] + H+ [cytosol] + Manganese [cytosol] + Phosphate [cytosol]. Manganese transport via ABC system (EC 3.6.3.35), encoded by k141_11_230 or k141_11_402 or k141_17_18 or (k141_11_231 and k141_11_232). Rhea 17365, 17366; MetaNetX MNXR101680.
- ATP [cytosol] + H2O [cytosol] + Manganese [cytosol] → ADP [cytosol] + H+ [cytosol] + Manganese [extracellular space] + Phosphate [cytosol]. T0034b (EC 3.6.3.35), encoded by k141_11_230.
- H+ [extracellular space] + Manganese [extracellular space] → H+ [cytosol] + Manganese [cytosol]. Manganese transport in via proton symport, encoded by k141_22_47. Rhea 29007, 29008; MetaNetX MNXR101681.
- 2 H+ [extracellular space] + Manganese [cytosol] → 2 H+ [cytosol] + Manganese [extracellular space]. Mn2t, encoded by k141_22_47.
- ATP [cytosol] + H2O [cytosol] + Molybdate [extracellular space] → ADP [cytosol] + H+ [cytosol] + Molybdate [cytosol] + Phosphate [cytosol]. Molybdate transport via ABC system (EC 3.6.3.29), encoded by k141_5_8 or k141_6_22 or k141_7_3 or (k141_23_213 and k141_25_42). Rhea 22020, 22021; MetaNetX MNXR101689.
- ATP [cytosol] + H2O [cytosol] + Molybdate [cytosol] → ADP [cytosol] + H+ [cytosol] + Molybdate [extracellular space] + Phosphate [cytosol]. T06232b (EC 3.6.3.29), encoded by k141_23_213 and k141_25_42.
- ATP [cytosol] + H2O [cytosol] + Nickel [extracellular space] → ADP [cytosol] + H+ [cytosol] + Nickel [cytosol] + Phosphate [cytosol]. Nickel transport via ABC system (EC 3.6.3.24), encoded by k141_11_37 or k141_20_119 or (k141_11_11 and k141_11_12 and k141_11_14) or (k141_11_11 and k141_20_88 and k141_20_89). Rhea 15557, 15558; MetaNetX MNXR101959.
- Nickel [cytosol] ⇌ Nickel [extracellular space]. Nickel transport in/out via permease(noH+), no gene assigned. Rhea 29831, 29832; MetaNetX MNXR101958.
- ATP [cytosol] + H2O [cytosol] + D-Ribose [extracellular space] → ADP [cytosol] + H+ [cytosol] + Phosphate [cytosol] + D-Ribose [cytosol]. D-ribose transport via ABC system (EC 3.6.3.17), encoded by (k141_11_139 and k141_11_140) or (k141_11_139 and k141_11_141) or (k141_5_7 and k141_6_21) or (k141_10_9 and k141_22_36 and k141_23_340) or (k141_11_138 and k141_11_139 and k141_11_140) or (k141_11_138 and k141_11_139 and k141_11_141) or (k141_10_9 and k141_11_4 and k141_5_7 and k141_7_20). Rhea 29903, 29904; MetaNetX MNXR104034.
- ATP [cytosol] + H2O [cytosol] + D-Ribose [cytosol] → ADP [cytosol] + H+ [cytosol] + Phosphate [cytosol] + D-Ribose [extracellular space]. D ribose transport out via ABC system, encoded by k141_11_138 and k141_11_139 and k141_11_141. Rhea 29903, 29904; MetaNetX MNXR104035.